2,4,6-trichlorophenol degradation in an organism or community that the file does not name
Subsystem of Leptolyngbya_sp.O-77 (paromita98/RECONSTRUCTION-OF-GENOME-SCALE-METABOLIC-MODEL), a genome-scale metabolic model of an organism or community that the file does not name. It holds 3 reactions and 4 genes.

- H+ + NADH + Maleylacetate → NAD + 3-Oxoadipate in the cytosol. 3-oxoadipate:NAD+ oxidoreductase (EC 1.3.1.32), encoded by NZ_AP017367_1_1610147_1608759 or NZ_AP017367_1_3377045_3378466 or NZ_AP017367_1_3406301_3404772 or NZ_AP017367_1_834829_833447.
- H+ + NADPH + Maleylacetate → NADP + 3-Oxoadipate in the cytosol. 3-oxoadipate:NADP+ oxidoreductase (EC 1.3.1.32), encoded by NZ_AP017367_1_1610147_1608759 or NZ_AP017367_1_3377045_3378466 or NZ_AP017367_1_3406301_3404772 or NZ_AP017367_1_834829_833447.
- H+ + NADH + 5-Methylmaleylacetate → NAD + 2-Methyl-3-oxoadipate in the cytosol. maleylacetate reductase (EC 1.3.1.32), encoded by NZ_AP017367_1_1610147_1608759 or NZ_AP017367_1_3377045_3378466 or NZ_AP017367_1_3406301_3404772 or NZ_AP017367_1_834829_833447.

Genes: NZ_AP017367_1_1610147_1608759, NZ_AP017367_1_3377045_3378466, NZ_AP017367_1_3406301_3404772, NZ_AP017367_1_834829_833447